One subsystem of Gut microbiome atlas model msp_0681, a genome-scale metabolic model of Prevotella sp. CAG:617 (metagenomic species pangenome msp_0681): 4 reactions.
The model file names no subsystems; reactions are grouped by the subsystem or pathway that their identifiers have in BiGG, VMH, KEGG or MetaCyc, so a group may be only a fragment of its pathway.

1. Taurocholate amidohydrolase, EC 3.5.1.24
   H2O + Taurocholate ⇌ Taurine + Cholate  (cytosol)

2. chenodeoxycholoyltaurine amidohydrolase, EC 3.5.1.24, 3.5.1.74
   H2O + Taurochenodeoxycholate ⇌ Taurine + Chenodiol  (cytosol)

3. Glycochenodeoxycholate amidohydrolase, EC 3.5.1.24
   H2O + Glycochenodeoxycholate ⇌ Glycine + Chenodiol  (cytosol)

4. Glycocholate amidohydrolase, EC 3.5.1.24
   H2O + Glycocholate ⇌ Glycine + Cholate  (cytosol)

Subsystem: Primary bile acid biosynthesis